Generated by homology with MetaCyc database (JunGeng/Microbiota-D3): galactitol degradation
Organism: Coprobacillus cateniformis
4 reactions and 8 genes.

1. transport of D-galactitol (TRANS-RXN-161), EC 2.7.1.200
   galactitol + Hpr-pi-phospho-L-histidines => galactitol 1-phosphate + -His-  (system)
   Genes: HMPREF0273_RS0106055

2. galactitol-1-phosphate 5-dehydrogenase (1.1.1.251-RXN), EC 1.1.1.251
   galactitol 1-phosphate + NAD+ <=> keto-D-tagatose 6-phosphate + NADH + H+  (system)
   Genes: HMPREF0273_RS0106050

3. 6-phosphotagatose kinase;D-tagatose-6-phosphate kinase (TAGAKIN-RXN), EC 2.7.1.144
   ATP + D-tagatofuranose 6-phosphate => ADP + H+ + D-tagatofuranose 1,6-bisphosphate  (system)
   Genes: pfkB or pfkA or WP_117768884.1

4. tagatose-1,6-bisphosphate aldolase;D-tagatose-1,6-bisphosphate aldolase;D-tagatose-1,6-diphosphate aldolase (TAGAALDOL-RXN), EC 4.1.2.40
   D-tagatofuranose 1,6-bisphosphate => glycerone phosphate + D-glyceraldehyde 3-phosphate  (system)
   Genes: fba or HMPREF0273_RS0117860 or WP_117769124.1